One subsystem of Published model iJR904, a genome-scale metabolic model of Escherichia coli str. K-12 substr. MG1655: 1 reaction.
The model file names no subsystems; reactions are grouped by the subsystem or pathway that their identifiers have in BiGG, VMH, KEGG or MetaCyc, so a group may be only a fragment of its pathway.

1. adenosylhomocysteinase
   S-Adenosyl-L-homocysteine + H2O ⇌ Adenosine + L-Homocysteine  (cytosol)

Subsystem: Methionine and cysteine metabolism